A KEGG organism pathway
Organism: Nocardioides sp. Arc9.136 (Prokaryotes > Bacteria > Actinomycetota > Nocardioides)
Genes are placed on KEGG's reference pathway by orthology. The organism may not use every step.
Only part of this genome's gene assignments is listed here.

## Reactions
  Acetyl-CoA <=> Malonyl-CoA. ATP + Acetyl-CoA + HCO3- <=> ADP + Orthophosphate + Malonyl-CoA (R00742, EC 6.4.1.2). Catalysed by acetyl-CoA/propionyl-CoA/long-chain acyl-CoA carboxylase, biotin carboxylase, biotin carboxyl carrier protein: OSR43_16695; acetyl-CoA/propionyl-CoA carboxylase carboxyl transferase subunit: OSR43_14165.
  Hexadecanoic acid => Palmitoyl-CoA. ATP + Hexadecanoic acid + CoA <=> AMP + Palmitoyl-CoA + Diphosphate (R01280, EC 6.2.1.3). Catalysed by long-chain-fatty-acid---CoA ligase: OSR43_10555.
  Long-chain fatty acid => Long-chain acyl-CoA. ATP + Long-chain fatty acid + CoA <=> AMP + Diphosphate + Long-chain acyl-CoA (R00390, EC 6.2.1.3). Catalysed by long-chain-fatty-acid---CoA ligase: OSR43_10555.

The pathway described above: Fatty acid biosynthesis - Nocardioides sp. Arc9.136
KEGG pathway nocr00061
Class: Metabolism > Lipid metabolism

## Modules complete in this genome
  beta-Oxidation, acyl-CoA synthesis (M00086)
